iPae_1146_medium (maxm4/paSAmcs): Pentose phosphate pathway
Organism: Pseudomonas aeruginosa PAO1
20 reactions and 21 genes.

- NADP [cytoplasm] + D-Glucose [extracellular] -> H+ [cytoplasm] + NADPH [cytoplasm] + Gluconolactone [extracellular]. glucose 1-dehydrogenase (NADP) extracellular, encoded by gcd [PA2290].
- H2O [cytoplasm] + Gluconolactone [extracellular] <-> H+ [cytoplasm] + GLCN [extracellular]. Gluconolactonase, encoded by ppgL [PA4204] or PA1293.
- FAD [cytoplasm] + GLCN [extracellular] -> FADH2 [cytoplasm] + 2-Dehydro-D-gluconate [extracellular]. 2-dehydro-D-gluconate reductase extracellular (NADPH) (irreversible), encoded by PA2264 and PA2265 and PA2266.
- NADH [cytoplasm] + H+ [cytoplasm] + 2-Dehydro-D-gluconate [extracellular] <-> NAD [cytoplasm] + GLCN [extracellular]. gluconate 2-dehydrogenase (EC 1.1.1.215), encoded by PA3896.
- ADP + deoxyribose-5-phosphate <-> ATP + Thyminose in the cytoplasm. Deoxyribokinase (EC 2.7.1.15), encoded by rbsK [PA1950].
- ATP + D-Ribose <-> ADP + ribose-5-phosphate in the cytoplasm. ribokinase (EC 2.7.1.15), encoded by rbsK [PA1950].
- ribose-5-phosphate <-> D-Ribulose5-phosphate in the cytoplasm. ribose-5-phosphate isomerase (EC 5.3.1.6), encoded by rpiA [PA0330].
- D-Ribulose5-phosphate <-> D-Xylulose5-phosphate in the cytoplasm. ribulose 5-phosphate 3-epimerase (EC 5.1.3.1), encoded by rpe [PA0607].
- Glyceraldehyde3-phosphate + Sedoheptulose7-phosphate <-> D-Xylulose5-phosphate + ribose-5-phosphate in the cytoplasm. transketolase (EC 2.2.1.1), encoded by tktA [PA0548].
- ATP + ribose-5-phosphate <-> AMP + PRPP in the cytoplasm. phosphoribosylpyrophosphate synthetase (EC 2.7.6.1), encoded by prs [PA4670].
- Glyceraldehyde3-phosphate + D-fructose-6-phosphate <-> D-Erythrose4-phosphate + D-Xylulose5-phosphate in the cytoplasm. transketolase (EC 2.2.1.1), encoded by tktA [PA0548].
- Glyceraldehyde3-phosphate + Sedoheptulose7-phosphate <-> D-Erythrose4-phosphate + D-fructose-6-phosphate in the cytoplasm. transaldolase (EC 2.2.1.2), encoded by tal [PA2796].
- ATP + 2-Dehydro-D-gluconate <-> ADP + 6-Phospho-2-dehydro-D-gluconate in the cytoplasm. Dehydrogluconokinase (EC 2.7.1.13), encoded by PA2261.
- H+ + NADPH + 6-Phospho-2-dehydro-D-gluconate -> NADP + 6-Phospho-D-gluconate in the cytoplasm. Phosphogluconate 2-dehydrogenase (EC 1.1.1.43), encoded by PA2263.
- ATP + GLCN <-> 6-Phospho-D-gluconate + ADP in the cytoplasm. gluconokinase (EC 2.7.1.12), encoded by PA2321.
- 6-Phospho-D-gluconate -> H2O + 2-Keto-3-deoxy-6-phosphogluconate in the cytoplasm. phosphogluconate dehydratase (EC 4.2.1.12), encoded by edd [PA3194].
- 2-Keto-3-deoxy-6-phosphogluconate <-> Glyceraldehyde3-phosphate + Pyruvate in the cytoplasm. 2-dehydro-3-deoxy-phosphogluconate aldolase (EC 4.1.2.14), encoded by PA3131 or PA3181.
- Ubiquinone-8 [cytoplasm] + D-Glucose [extracellular] -> Ubiquinol-8 [cytoplasm] + Gluconolactone [extracellular]. quinoprotein glucose dehydrogenase (EC 1.1.5.2), encoded by gcd [PA2290].
- H2O + 6-phospho-D-glucono-1-5-lactone -> H+ + 6-Phospho-D-gluconate in the cytoplasm. 6-phosphogluconolactonase (EC 3.1.1.31), encoded by pgl [PA3182].
- D-glucose-6-phosphate <-> beta-D-Glucose 6-phosphate in the cytoplasm. Glucose-6-phosphate isomerase (EC 5.1.3.15, 5.3.1.9), encoded by pgi [PA4732].